Path2Models BMID000000141598: Galactose metabolism
Organism: Borrelia burgdorferi (strain ZS7)
5 reactions and 2 genes.
The model assigns no subsystems; reactions are grouped by the KEGG pathway of their KEGG reaction, so a group may be only a fragment of its pathway. Arrows are two-way because the pipeline did not curate directions.

1. ATP:D-tagatose-6-phosphate 1-phosphotransferase, EC 2.7.1.11, 2.7.1.144, 2.7.1.145, 2.7.1.56
   H(+) + D-tagatose 1,6-bisphosphate + ADP ⇌ ATP + D-tagatofuranose 6-phosphate(2-)  (intracellular)
   Genes: BbuZS7_0751

2. CTP:D-Tagatose 6-phosphate 1-phosphotransferase, EC 2.7.1.11
   2 H(+) + D-tagatose 1,6-bisphosphate + CDP ⇌ CTP(3-) + D-tagatofuranose 6-phosphate(2-)  (intracellular)
   Genes: BbuZS7_0751

3. UTP:D-Tagatose 6-phosphate 1-phosphotransferase, EC 2.7.1.11
   2 H(+) + D-tagatose 1,6-bisphosphate + UDP ⇌ UTP (3-) + D-tagatofuranose 6-phosphate(2-)  (intracellular)
   Genes: BbuZS7_0751

4. ITP:D-Tagatose 6-phosphate 1-phosphotransferase, EC 2.7.1.11
   2 H(+) + D-tagatose 1,6-bisphosphate + IDP ⇌ ITP(3-) + D-tagatofuranose 6-phosphate(2-)  (intracellular)
   Genes: BbuZS7_0751

5. UTP:alpha-D-glucose-1-phosphate uridylyltransferase, EC 2.7.7.9
   H(+) + diphosphate(3-) + UDP-D-glucose(2-) ⇌ H(+) + UTP (3-) + alpha-D-glucose 1-phosphate(2-)  (intracellular)
   Genes: BbuZS7_0210